Fluorobenzoate degradation in Escherichia coli KTE182
Subsystem of AGORA2 Escherichia coli KTE182, a genome-scale metabolic model of Escherichia coli KTE182, version 2.01. It holds 3 reactions and 1 gene.

1. 3-fluorocyclohexadiene-cis,cis-1,2-diol-1-carboxylate:NAD+oxidoreductase (decarboxylating) (3FCHDCOR)
   3-Fluorocyclohexadiene-cis,cis-1,2-diol-1-carboxylate + Nicotinamide adenine dinucleotide → 3-Fluorocatechol + Carbon dioxide + Nicotinamide adenine dinucleotide - reduced  (cytosol)
   Genes: WP_000347657.1

2. 4-fluorocyclohexadiene-cis,cis-1,2-diol-1-carboxylate:NAD+oxidoreductase (decarboxylating) (4FCHDCOR)
   4-Fluorocyclohexadiene-cis,cis-1,2-diol-1-carboxylate + Nicotinamide adenine dinucleotide ⇌ 4-Fluorocatechol + Carbon dioxide + Nicotinamide adenine dinucleotide - reduced  (cytosol)
   Genes: WP_000347657.1

3. 5-Fluorocyclohexadiene-cis,cis-1,2-diol-1-carboxylate:NAD+oxidoreductase (decarboxylating) (5FCHDCOR)
   5-Fluorocyclohexadiene-cis,cis-1,2-diol-1-carboxylate + Nicotinamide adenine dinucleotide ⇌ 4-Fluorocatechol + Carbon dioxide + Nicotinamide adenine dinucleotide - reduced  (cytosol)
   Genes: WP_000347657.1